One subsystem of Lactobacillus salivarius strain CCuG47825 (Tjmoutinho/Lactobacillus), a genome-scale metabolic model of Ligilactobacillus salivarius: 22 reactions and 33 genes.
The model file names no subsystems; reactions are grouped by the subsystem or pathway that their identifiers have in BiGG, VMH, KEGG or MetaCyc, so a group may be only a fragment of its pathway.

reaction | equation | compartment | EC | gene rule | PMID
ATP:oxaloacetate carboxy-lyase (transphosphorylating;phosphoenolpyruvate-forming) | ATP + Oxaloacetate → ADP + CO2 + Phosphoenolpyruvate | cytosol | 4.1.1.49 | 1624__SBML_DOT>SBML_DOT__peg_._1106 | -
ITP:oxaloacetate carboxy-lyase (adding ITP; phosphoenolpyruvate-forming) | Oxaloacetate + ITP ⇌ CO2 + Phosphoenolpyruvate + IDP | cytosol | 4.1.1.32 | 1624__SBML_DOT>SBML_DOT__peg_._644 | -
ATP:pyruvate 2-O-phosphotransferase | ATP + Pyruvate ⇌ ADP + Phosphoenolpyruvate + H+ | cytosol | 2.7.1.40 | 1624__SBML_DOT>SBML_DOT__peg_._896 | -
2-phospho-D-glycerate hydro-lyase (phosphoenolpyruvate-forming) | 2-Phospho-D-glycerate ⇌ H2O + Phosphoenolpyruvate | cytosol | 4.2.1.11 | 1624__SBML_DOT>SBML_DOT__peg_._1419 | -
Salicin 6-phosphate glucohydrolase | H2O + Salicin-6P → beta-D-Glucose 6-phosphate + Saligenin | cytosol | 3.2.1.86 | (1624__SBML_DOT>SBML_DOT__peg_._1631 or 1624__SBML_DOT>SBML_DOT__peg_._1898 or 1624__SBML_DOT>SBML_DOT__peg_._1899) or (1624__SBML_DOT>SBML_DOT__peg_._1631 or 1624__SBML_DOT>SBML_DOT__peg_._1898 or 1624__SBML_DOT>SBML_DOT__peg_._1899) | -
beta-D-Glucose 6-phosphate ketol-isomerase | beta-D-Glucose 6-phosphate ⇌ D-fructose-6-phosphate | cytosol | 5.3.1.9 | 1624__SBML_DOT>SBML_DOT__peg_._471 | -
ATP:beta-D-glucose 6-phosphotransferase | ATP + beta-D-Glucose ⇌ ADP + H+ + beta-D-Glucose 6-phosphate | cytosol | 2.7.1.1, 2.7.1.2 | 1624__SBML_DOT>SBML_DOT__peg_._577 or 1624__SBML_DOT>SBML_DOT__peg_._578 | -
alpha-D-Glucose 6-phosphate ketol-isomerase | D-glucose-6-phosphate ⇌ beta-D-Glucose 6-phosphate | cytosol | 5.1.3.15, 5.3.1.9 | 1624__SBML_DOT>SBML_DOT__peg_._471 | -
D-Glyceraldehyde-3-phosphate:NAD+ oxidoreductase(phosphorylating) | NAD + Phosphate + Glyceraldehyde3-phosphate ⇌ NADH + H+ + 1,3-Bisphospho-D-glycerate | cytosol | 1.2.1.12, 1.2.1.59 | 1624__SBML_DOT>SBML_DOT__peg_._1416 | -
ATP:3-phospho-D-glycerate 1-phosphotransferase | ATP + 3-Phosphoglycerate ⇌ ADP + 1,3-Bisphospho-D-glycerate | cytosol | 2.7.2.3 | 1624__SBML_DOT>SBML_DOT__peg_._1417 | -
3-phospho-D-glycerate 1,2-phosphomutase | H+ + 1,3-Bisphospho-D-glycerate ⇌ DPG | cytosol | 5.4.2.1, 5.4.2.4 | 1624__SBML_DOT>SBML_DOT__peg_._1399 | -
GTP:oxaloacetate carboxy-lyase (adding GTP;phosphoenolpyruvate-forming) | Oxaloacetate + GTP → CO2 + GDP + Phosphoenolpyruvate | cytosol | 4.1.1.32 | 1624__SBML_DOT>SBML_DOT__peg_._644 | -
(S)-Lactate:NAD+ oxidoreductase | NAD + L-Lactate ⇌ NADH + Pyruvate + H+ | cytosol | 1.1.1.27 | (1624__SBML_DOT>SBML_DOT__peg_._201 or 1624__SBML_DOT>SBML_DOT__peg_._431 or 1624__SBML_DOT>SBML_DOT__peg_._687 or 1624__SBML_DOT>SBML_DOT__peg_._688) or (1624__SBML_DOT>SBML_DOT__peg_._201 or 1624__SBML_DOT>SBML_DOT__peg_._431 or 1624__SBML_DOT>SBML_DOT__peg_._687 or 1624__SBML_DOT>SBML_DOT__peg_._688) | -
pyruvate:thiamin diphosphate acetaldehydetransferase (decarboxylating) | Pyruvate + TPP + H+ → CO2 + 2-Hydroxyethyl-ThPP | cytosol | 1.2.4.1, 2.2.1.6, 4.1.1.1 | 1624__SBML_DOT>SBML_DOT__peg_._1020 or (1624__SBML_DOT>SBML_DOT__peg_._1222 and 1624__SBML_DOT>SBML_DOT__peg_._1223) | -
2-(alpha-Hydroxyethyl)thiamine diphosphate:lipoamide | Lipoamide + 2-Hydroxyethyl-ThPP ⇌ TPP + S-Acetyldihydrolipoamide | cytosol | 1.2.4.1 | 1624__SBML_DOT>SBML_DOT__peg_._1222 and 1624__SBML_DOT>SBML_DOT__peg_._1223 | -
acetyl-CoA:enzyme N6-(dihydrolipoyl)lysine S-acetyltransferase | Acetyl-CoA + Dihydrolipoamide ⇌ CoA + S-Acetyldihydrolipoamide | cytosol | 2.3.1.12 | 1624__SBML_DOT>SBML_DOT__peg_._1221 | -
D-glyceraldehyde-3-phosphate aldose-ketose-isomerase | Glyceraldehyde3-phosphate ⇌ Glycerone-phosphate | cytosol | 5.3.1.1 | 1624__SBML_DOT>SBML_DOT__peg_._1418 | -
Arbutin 6-phosphate glucohydrolase | H2O + Arbutin-6P → Quinol + beta-D-Glucose 6-phosphate | cytosol | 3.2.1.86 | (1624__SBML_DOT>SBML_DOT__peg_._1631 or 1624__SBML_DOT>SBML_DOT__peg_._1898 or 1624__SBML_DOT>SBML_DOT__peg_._1899) or (1624__SBML_DOT>SBML_DOT__peg_._1631 or 1624__SBML_DOT>SBML_DOT__peg_._1898 or 1624__SBML_DOT>SBML_DOT__peg_._1899) | -
2-Phospho-D-glycerate 2,3-phosphomutase | 2-Phospho-D-glycerate ⇌ 3-Phosphoglycerate | cytosol | 5.4.2.1, 5.4.2.11, 5.4.2.12 | 1624__SBML_DOT>SBML_DOT__peg_._108 or 1624__SBML_DOT>SBML_DOT__peg_._1332 or 1624__SBML_DOT>SBML_DOT__peg_._298 or 1624__SBML_DOT>SBML_DOT__peg_._311 | -
Ethanol:NAD+ oxidoreductase | NAD + Ethanol ⇌ NADH + H+ + Acetaldehyde | cytosol | 1.1.1.1, 1.1.1.71 | (1624__SBML_DOT>SBML_DOT__peg_._1739 or 1624__SBML_DOT>SBML_DOT__peg_._1857 or 1624__SBML_DOT>SBML_DOT__peg_._730 or 1624__SBML_DOT>SBML_DOT__peg_._88) or (1624__SBML_DOT>SBML_DOT__peg_._1739 or 1624__SBML_DOT>SBML_DOT__peg_._1857 or 1624__SBML_DOT>SBML_DOT__peg_._730 or 1624__SBML_DOT>SBML_DOT__peg_._88) | -
alpha-D-Glucose 1-phosphate 1,6-phosphomutase | Glucose-1-phosphate ⇌ D-glucose-6-phosphate | cytosol | 5.4.2.2, 5.4.2.5 | 1624__SBML_DOT>SBML_DOT__peg_._2002 | -
D-glucose 1-epimerase | D-Glucose ⇌ beta-D-Glucose | cytosol | 5.1.3.3 | 1624__SBML_DOT>SBML_DOT__peg_._2000 or 1624__SBML_DOT>SBML_DOT__peg_._306 | -

Genes: 1624__SBML_DOT>SBML_DOT__peg_._1106, 1624__SBML_DOT>SBML_DOT__peg_._1222, 1624__SBML_DOT>SBML_DOT__peg_._1223, 1624__SBML_DOT>SBML_DOT__peg_._644, 1624__SBML_DOT>SBML_DOT__peg_._896, 1624__SBML_DOT>SBML_DOT__peg_._1631, 1624__SBML_DOT>SBML_DOT__peg_._1898, 1624__SBML_DOT>SBML_DOT__peg_._1899, 1624__SBML_DOT>SBML_DOT__peg_._1416, 1624__SBML_DOT>SBML_DOT__peg_._471, 1624__SBML_DOT>SBML_DOT__peg_._201, 1624__SBML_DOT>SBML_DOT__peg_._431, 1624__SBML_DOT>SBML_DOT__peg_._687, 1624__SBML_DOT>SBML_DOT__peg_._688, 1624__SBML_DOT>SBML_DOT__peg_._1418, 1624__SBML_DOT>SBML_DOT__peg_._1221, 1624__SBML_DOT>SBML_DOT__peg_._577, 1624__SBML_DOT>SBML_DOT__peg_._578, 1624__SBML_DOT>SBML_DOT__peg_._1417, 1624__SBML_DOT>SBML_DOT__peg_._108, 1624__SBML_DOT>SBML_DOT__peg_._1332, 1624__SBML_DOT>SBML_DOT__peg_._298, 1624__SBML_DOT>SBML_DOT__peg_._311, 1624__SBML_DOT>SBML_DOT__peg_._1739, 1624__SBML_DOT>SBML_DOT__peg_._1857, 1624__SBML_DOT>SBML_DOT__peg_._730, 1624__SBML_DOT>SBML_DOT__peg_._88, 1624__SBML_DOT>SBML_DOT__peg_._1020, 1624__SBML_DOT>SBML_DOT__peg_._1419, 1624__SBML_DOT>SBML_DOT__peg_._1399, 1624__SBML_DOT>SBML_DOT__peg_._2002, 1624__SBML_DOT>SBML_DOT__peg_._2000, 1624__SBML_DOT>SBML_DOT__peg_._306

Subsystem: Glycolysis / Gluconeogenesis